4 hydroxyphenylacetate catabolism in Prevotella nigrescens ATCC 33563
Subsystem of EMBL GEMs Prevotella nigrescens ATCC 33563, a genome-scale metabolic model of Prevotella nigrescens ATCC 33563. It holds 4 reactions and 1 gene.
The model file names no subsystems; reactions are grouped by the subsystem or pathway that their identifiers have in BiGG, VMH, KEGG or MetaCyc, so a group may be only a fragment of its pathway.

1. 4 hydroxyphenylacetate 3 monooxygenase FADH2, EC 1.14.14.9
   Flavin adenine dinucleotide reduced + O2 + 4-Hydroxyphenylacetate → Flavin adenine dinucleotide oxidized + H2O + 3-4-Dihydroxyphenylacetate  (cytosol)

2. 3 4 dihydroxyphenylacetate 2 3 dioxygenase, EC 1.13.11.15
   O2 + 3-4-Dihydroxyphenylacetate → H+ + 2-Hydroxy-5-carboxymethylmuconate-Semialdehyde  (cytosol)

3. 5 carboxymethyl 2 hydroxymuconate delta isomerase, EC 5.3.3.10
   5-Carboxymethyl-2-hydroxymuconate → 5-Carboxy-2-oxohept-3-enedioate  (cytosol)

4. 5 carboxy 2 oxohept 3 enedioate decarboxylation
   H+ + 5-Carboxy-2-oxohept-3-enedioate → CO2 + 2-Hydroxyhepta-2-4-dienedioate  (cytosol)
   Genes: WP_004367323.1